Gut microbiome atlas model msp_0070: Peptidoglycan biosynthesis
Organism: Akkermansia muciniphila 2 (metagenomic species pangenome msp_0070)
11 reactions.
The model file names no subsystems; reactions are grouped by the subsystem or pathway that their identifiers have in BiGG, VMH, KEGG or MetaCyc, so a group may be only a fragment of its pathway.

1. UDP-N-acetylmuramoyl-L-alanyl-D-glutamyl-L-lysine:alanyl-D-alanine, EC 6.3.2.10
   ATP + Ala-Ala + UDP-N-acetylmuramoyl-L-alanyl-D-glutamyl-L-lysine -> ADP + Phosphate + H+ + UDP-N-acetylmuramoyl-L-alanyl-D-glutamyl-L-lysyl-D-alanyl-D-alanine  (cytosol)

2. UDP-N-acetylmuramoyl-L-alanyl-D-glutamyl-L-lysine:alanyl-D-alanine, EC 6.3.2.10
   ATP + Ala-Ala + UDP-N-acetylmuramoyl-L-alanyl-gamma-D-glutamyl-L-lysine -> ADP + Phosphate + H+ + UDPMurAc(oyl-L-Ala-D-gamma-Glu-L-Lys-D-Ala-D-Ala)  (cytosol)

3. UDPMurAc(oyl-L-Ala-D-gamma-Glu-L-Lys-D-Ala-D-Ala):undecaprenyl-, EC 2.7.8.13
   Undecaprenylphosphate + UDPMurAc(oyl-L-Ala-D-gamma-Glu-L-Lys-D-Ala-D-Ala) <-> UMP + MurAc(oyl-L-Ala-D-gamma-Glu-L-Lys-D-Ala-D-Ala)-diphospho- undecaprenol  (cytosol)

4. UDPMurAc(oyl-L-Ala-D-gamma-Glu-L-Lys-D-Ala-D-Ala):undecaprenyl-, EC 2.7.8.13
   Undecaprenylphosphate + UDP-N-acetylmuramoyl-L-alanyl-D-glutamyl-6-carboxy-L-lysyl-D-alanyl- D-alanine <-> UMP + Undecaprenyl-diphospho-N-acetylmuramoyl-L-alanyl-D-glutamyl-meso-2-6-diaminopimeloyl-D-alanyl-D-alanine  (cytosol)

5. UDP-N-acetylglucosamine-N-acetylmuramyl-(pentapeptide)pyrophosphoryl-undecaprenol N-acetylglucosamine transferase, EC 2.4.1.227
   UDP-N-acetylglucosamine + Undecaprenyl-diphospho-N-acetylmuramoyl-L-alanyl-D-glutamyl-meso-2-6-diaminopimeloyl-D-alanyl-D-alanine <-> UDP + Undecaprenyl-diphospho-N-acetylmuramoyl--N-acetylglucosamine-L-ala-D-glu-meso-2-6-diaminopimeloyl-D-ala-D-ala  (cytosol)

6. UDP-N-acetylglucosamine-N-acetylmuramyl-(pentapeptide)pyrophosphoryl-undecaprenol N-acetylglucosamine transferase, EC 2.4.1.227
   UDP-N-acetylglucosamine + MurAc(oyl-L-Ala-D-gamma-Glu-L-Lys-D-Ala-D-Ala)-diphospho- undecaprenol <-> UDP + Undecaprenyl-diphospho-N-acetylmuramoyl-(N-acetylglucosamine)-L-alanyl-gamma-D-glutamyl-L-lysyl-D-alanyl-D-alanine  (cytosol)

7. Undecaprenyl-diphospho-N-acetylmuramoyl-(N-acetylglucosamine)-, EC 6.3.1.2
   ATP + NH3 + Undecaprenyl-diphospho-N-acetylmuramoyl-(N-acetylglucosamine)-L-alanyl-gamma-D-glutamyl-L-lysyl-D-alanyl-D-alanine -> ADP + Phosphate + H+ + Undecaprenyl-diphospho-N-acetylmuramoyl-(N-acetylglucosamine)-L-alanyl-D-isoglutaminyl-L-lysyl-D-alanyl-D-alanine  (cytosol)

8. glycyl-tRNA:undecaprenyl-diphospho-N-acetylmuramoyl-(N-acetylglucosamine)-L-alanyl-D-isoglutaminyl-L-lysyl-D-alanyl-D-alanine N6-glycyltransferase, EC 2.3.2.-
   Undecaprenyl-diphospho-N-acetylmuramoyl-(N-acetylglucosamine)-L-alanyl-D-isoglutaminyl-L-lysyl-D-alanyl-D-alanine + Glycyl-tRNA(Gly) <-> tRNA(Gly) + Und-PP-MurNAc-(GlcNAc)-L-Ala-D-isoglutaminyl-L-Lys-(Gly)-D-Ala-D-Ala  (cytosol)

9. L-alanyl-tRNA:undecaprenyl-diphospho-N-acetylmuramoyl-(N-acetylglucosamine)-L-alanyl-gamma-D-glutamyl-L-lysyl-D-alanyl-D-alanine N6-alanyltransferase, EC 2.3.2.10
   Undecaprenyl-diphospho-N-acetylmuramoyl-(N-acetylglucosamine)-L-alanyl-gamma-D-glutamyl-L-lysyl-D-alanyl-D-alanine + L-Alanyl-tRNA <-> tRNA(Ala) + Undecaprenyl-diphospho-N-acetylmuramoyl-(N-acetylglucosamine)-L-alanyl-gamma-D-glutamyl-L-lysyl-(L-alanyl)-D-alanyl-D-alanine  (cytosol)

10. ATP:undecaprenol phosphotransferase, EC 2.7.1.66
   ATP + Undecaprenol -> ADP + Undecaprenylphosphate  (cytosol)

11. Undecaprenyl-diphosphate phosphohydrolase, EC 3.6.1.27
   H2O + Bactoprenyl diphosphate -> Phosphate + H+ + Undecaprenylphosphate  (cytosol)